Cardiolipin Biosynthesis CL(a-13:0/i-22:0/i-18:0/i-15:0)[rac] (PW513093)

Organism: Homo sapiens
Category: Metabolic

Description:
Cardiolipin (CL) is an important component of the inner mitochondrial membrane where it constitutes about 20% of the total lipid composition. It is essential for the optimal function of numerous enzymes that are involved in mitochondrial energy metabolism (Wikipedia). Cardiolipin biosynthesis occurs mainly in the mitochondria, but there also exists an alternative synthesis route for CDP-diacylglycerol that takes place in the endoplasmic reticulum. This second route may supplement this pathway. All membrane-localized enzymes are coloured dark green in the image. First, dihydroxyacetone phosphate (or glycerone phosphate) from glycolysis is used by the cytosolic enzyme glycerol-3-phosphate dehydrogenase [NAD(+)] to synthesize sn-glycerol 3-phosphate. Second, the mitochondrial outer membrane enzyme glycerol-3-phosphate acyltransferase esterifies an acyl-group to the sn-1 position of sn-glycerol 3-phosphate to form 1-acyl-sn-glycerol 3-phosphate (lysophosphatidic acid or LPA). Third, the enzyme 1-acyl-sn-glycerol-3-phosphate acyltransferase converts LPA into phosphatidic acid (PA or 1,2-diacyl-sn-glycerol 3-phosphate) by esterifying an acyl-group to the sn-2 position of the glycerol backbone. PA is then transferred to the inner mitochondrial membrane to continue cardiolipin synthesis. Fourth, magnesium-dependent phosphatidate cytidylyltransferase catalyzes the conversion of PA into CDP-diacylglycerol. Fifth, CDP-diacylglycerol--glycerol-3-phosphate 3-phosphatidyltransferase synthesizes phosphatidylglycerophosphate (PGP). Sixth, phosphatidylglycerophosphatase and protein-tyrosine phosphatase dephosphorylates PGP to form phosphatidylglycerol (PG). Last, cardiolipin synthase catalyzes the synthesis of cardiolipin by transferring a phosphatidyl group from a second CDP-diacylglycerol to PG. It requires a divalent metal cation cofactor.

Reactions among these elements:
1. Dihydroxyacetone phosphate + NADH => Glycerol 3-phosphate + NAD; catalysed by Glycerol-3-phosphate dehydrogenase [NAD(+)], cytoplasmic (GPD1)
2. Anteisotridecanoyl-CoA + Glycerol 3-phosphate => Coenzyme A + LysoPA(a-13:0/0:0); catalysed by Glycerol-3-phosphate acyltransferase (GPAM)
3. LysoPA(a-13:0/0:0) + Isodocosanoyl-CoA => PA(a-13:0/i-22:0) + Coenzyme A; catalysed by 1-Acyl-sn-glycerol-3-phosphate acyltransferase epsilon (AGPAT5)
4. Cytidine triphosphate + PA(a-13:0/i-22:0) => Pyrophosphate + CDP-DG(a-13:0/i-22:0); catalysed by Phosphatidate cytidylyltransferase 2 (CDS2)
5. CDP-DG(a-13:0/i-22:0) + Glycerol 3-phosphate => PGP(a-13:0/i-22:0) + Cytidine monophosphate; catalysed by CDP-diacylglycerol--glycerol-3-phosphate 3-phosphatidyltransferase, mitochondrial (PGS1)

Proteins:
Glycerol-3-phosphate dehydrogenase [NAD(+)], cytoplasmic (GPD1, P21695); 1-Acyl-sn-glycerol-3-phosphate acyltransferase epsilon (AGPAT5, Q9NUQ2); Phosphatidate cytidylyltransferase 2 (CDS2, O95674); CDP-diacylglycerol--glycerol-3-phosphate 3-phosphatidyltransferase, mitochondrial (PGS1, Q32NB8); Phosphatidylglycerophosphatase and protein-tyrosine phosphatase 1 (PTPMT1, Q8WUK0); Cardiolipin synthase (CRLS1, Q9UJA2); Glycerol-3-phosphate acyltransferase

Genes in the diagram:
GPAM

Metabolites:
Anteisotridecanoyl-CoA; CDP-DG(a-13:0/i-22:0); CDP-DG(i-18:0/i-15:0); Coenzyme A; Cytidine monophosphate; Cytidine triphosphate; Dihydroxyacetone phosphate; Glycerol 3-phosphate; Hydrogen Ion; Isodocosanoyl-CoA; LysoPA(a-13:0/0:0); NAD; NADH; PA(a-13:0/i-22:0); PG(16:0/16:0); PGP(a-13:0/i-22:0); Phosphate; Pyrophosphate; Water

References:
PMID 16678169, PMID 21173190, PMID 22409430, PMID 16460752, PMID 18238778